odd iso-branched-chain fatty acid biosynthesis in an organism or community that the file does not name
Subsystem of filtered-Reactions.tbl (DriesClose/Validation-PaRMMoSaHN), a genome-scale metabolic model of an organism or community that the file does not name. It holds 24 reactions and 5 genes.

reaction | equation | compartment | EC | gene rule | PMID
L-Leucine:2-oxoglutarate aminotransferase | 2-Oxoglutarate + L-Leucine ⇌ L-Glutamate + 4MOP | cytosol | 2.6.1.42 | KMAKEL_03075 | -
L-Valine:2-oxoglutarate aminotransferase | 2-Oxoglutarate + L-Valine ⇌ L-Glutamate + 3-Methyl-2-oxobutanoate | cytosol | 2.6.1.42 | KMAKEL_03075 | -
L-Isoleucine:2-oxoglutarate aminotransferase | 2-Oxoglutarate + L-Isoleucine ⇌ L-Glutamate + 3MOP | cytosol | 2.6.1.42 | KMAKEL_03075 | -
Butyryl-[acyl-carrier protein]:malonyl-CoA C-acyltransferase(decarboxylating, oxoacyl- and enoyl-reducing) | H+ + NADH + But-2-enoyl-[acyl-carrier protein] → NAD + Butyryl-ACP | cytosol | 1.3.1.9 | KMAKEL_01520 | -
butyryl-[acyl-carrier protein]:malonyl-[acyl-carrier-protein] C-acyltransferase (decarboxylating) | H+ + Butyryl-ACP + Malonyl-acyl-carrierprotein- → CO2 + ACP + 3-Oxohexanoyl-[acp] | cytosol | 2.3.1.179, 2.3.1.41 | KMAKEL_15480 or KMAKEL_19550 or KMAKEL_19555 | -
Tetradecanoyl-[acyl-carrier protein]:malonyl-CoA C-acyltransferase(decarboxylating, oxoacyl- and enoyl-reducing) | H+ + NADH + (2E)-Tetradecenoyl-[acp] → NAD + Myristoyl-ACP | cytosol | 1.3.1.9 | KMAKEL_01520 | -
Tetradecanoyl-[acyl-carrier protein]:malonyl-[acyl-carrier-protein] C-acyltransferase (decarboxylating) | H+ + Myristoyl-ACP + Malonyl-acyl-carrierprotein- → CO2 + ACP + 3-oxohexadecanoyl-acp | cytosol | 2.3.1.179, 2.3.1.41 | KMAKEL_15480 or KMAKEL_19550 or KMAKEL_19555 | -
Dodecanoyl-[acyl-carrier protein]:malonyl-CoA C-acyltransferase(decarboxylating, oxoacyl- and enoyl-reducing) | H+ + NADH + (2E)-Dodecenoyl-[acp] → NAD + Dodecanoyl-ACP | cytosol | 1.3.1.9 | KMAKEL_01520 | -
dodecanoyl-[acyl-carrier-protein]:malonyl-[acyl-carrier-protein] C-acyltransferase (decarboxylating) | H+ + Dodecanoyl-ACP + Malonyl-acyl-carrierprotein- → CO2 + ACP + 3-oxotetradecanoyl-acp | cytosol | 2.3.1.179, 2.3.1.41 | KMAKEL_15480 or KMAKEL_19550 or KMAKEL_19555 | -
Octanoyl-[acyl-carrier protein]:malonyl-CoA C-acyltransferase(decarboxylating, oxoacyl- and enoyl-reducing) | H+ + NADH + (2E)-Octenoyl-[acp] → NAD + Octanoyl-ACP | cytosol | 1.3.1.9 | KMAKEL_01520 | -
Octanoyl-[acyl-carrier protein]:malonyl-[acyl-carrier-protein] C-acyltransferase (decarboxylating) | H+ + Octanoyl-ACP + Malonyl-acyl-carrierprotein- → CO2 + 3-oxodecanoyl-acp + ACP | cytosol | 2.3.1.179, 2.3.1.41 | KMAKEL_15480 or KMAKEL_19550 or KMAKEL_19555 | -
Hexanoyl-[acyl-carrier protein]:malonyl-CoA C-acyltransferase(decarboxylating, oxoacyl- and enoyl-reducing) | H+ + NADH + (2E)-Hexenoyl-[acp] → NAD + Hexanoyl-ACP | cytosol | 1.3.1.9 | KMAKEL_01520 | -
hexanoyl-[acyl-carrier protein]:malonyl-[acyl-carrier-protein] C-acyltransferase (decarboxylating) | H+ + Hexanoyl-ACP + Malonyl-acyl-carrierprotein- → CO2 + ACP + 3-oxooctanoyl-acp | cytosol | 2.3.1.179, 2.3.1.41 | KMAKEL_15480 or KMAKEL_19550 or KMAKEL_19555 | -
Decanoyl-[acyl-carrier protein]:malonyl-CoA C-acyltransferase(decarboxylating, oxoacyl- and enoyl-reducing) | H+ + NADH + (2E)-Decenoyl-[acp] → NAD + Decanoyl-ACP | cytosol | 1.3.1.9 | KMAKEL_01520 | -
Decanoyl-[acyl-carrier protein]:malonyl-[acyl-carrier-protein] C-acyltransferase (decarboxylating) | H+ + Decanoyl-ACP + Malonyl-acyl-carrierprotein- → CO2 + ACP + 3-oxododecanoyl-acp | cytosol | 2.3.1.179, 2.3.1.41 | KMAKEL_15480 or KMAKEL_19550 or KMAKEL_19555 | -
Hexadecanoyl-[acyl-carrier protein]:malonyl-CoA C-acyltransferase(decarboxylating, oxoacyl- and enoyl-reducing) | H+ + NADH + (2E)-Hexadecenoyl-[acp] → NAD + hexadecanoyl-acp | cytosol | 1.3.1.9 | KMAKEL_01520 | -
Acyl-[acyl-carrier-protein]:malonyl-[acyl-carrier-protein] C-acyltransferase (decarboxylating) | H+ + Malonyl-acyl-carrierprotein- + Acetyl-ACP → CO2 + ACP + Acetoacetyl-ACP | cytosol | 2.3.1.179, 2.3.1.41 | KMAKEL_15480 or KMAKEL_19550 or KMAKEL_19555 | -
acyl-[acyl-carrier-protein]:NAD+ oxidoreductase | H+ + NADH + trans-2,3-Dehydroacyl-[acyl-carrier protein] → NAD + Acyl-[acyl-carrier protein] | cytosol | 1.3.1.9 | KMAKEL_01520 | -
rxn07579 | H+ + NADH + (2E)-Octadecenoyl-[acp] → NAD + Stearoyl-[acyl-carrier protein] | cytosol | 1.3.1.9 | KMAKEL_01520 | -
enoyl-[acyl-carrier-protein] reductase (NADH) (n-C12:1) | H+ + NADH + trans-3-cis-5-dodecenoyl-[acyl-carrier protein] ⇌ NAD + cis-dodec-5-enoyl-[acyl-carrier protein] | cytosol | 1.3.1.9 | KMAKEL_01520 | -
enoyl-[acyl-carrier-protein] reductase (NADH) (n-C14:1) | H+ + NADH + trans-3-cis-7-myristoleoyl-[acyl-carrier protein] ⇌ NAD + Tetradecenoyl-ACP | cytosol | 1.3.1.9 | KMAKEL_01520 | -
trans hexadecenoyl-[acp] reductase | H+ + NADH + (2E)-Hexadecenoyl-[acp] → NAD + Palmitoyl-ACP | cytosol | 1.3.1.9 | KMAKEL_01520 | -
enoyl-[acyl-carrier-protein] reductase (NADH) (n-C16:1) | H+ + NADH + trans-3-cis-9-palmitoleoyl-[acyl-carrier protein] ⇌ NAD + Hexadecenoyl-ACP | cytosol | 1.3.1.9 | KMAKEL_01520 | -
enoyl-[acyl-carrier-protein] reductase (NADH) (n-C18:1) | H+ + NADH + trans-3-cis-11-vacceoyl-[acyl-carrier protein] ⇌ NAD + Octadecenoyl-ACP | cytosol | 1.3.1.9 | KMAKEL_01520 | -